One subsystem of AA1 (Toepfer-Lab/C7-maize-syncom), a genome-scale metabolic model of an organism or community that the file does not name: 3 reactions.
The model file names no subsystems; reactions are grouped by the subsystem or pathway that their identifiers have in BiGG, VMH, KEGG or MetaCyc, so a group may be only a fragment of its pathway.

reaction | equation | compartment | EC | gene rule | PMID
6 aminopenicillanic acid transport via outer membrane porin | 6 Aminopenicillanic acid [extracellular space] ⇌ 6 Aminopenicillanic acid [periplasm] | several | - | - | -
Penicillin Amidase | H2O + Penicillin G C16H18N2O4S ⇌ 6 Aminopenicillanic acid + Phenylacetic acid | periplasm | 3.5.1.11 | - | -
Penicillin transport via outer membrane porin | Penicillin G C16H18N2O4S [extracellular space] ⇌ Penicillin G C16H18N2O4S [periplasm] | several | - | - | -

Subsystem: penicillin breakdown